One subsystem of C_beijerinckii_13821 (DriesClose/Validation-PaRMMoSaHN), a genome-scale metabolic model of an organism or community that the file does not name: 39 reactions and 16 genes.

- 2-Phospho-D-glycerate <=> H2O + Phosphoenolpyruvate in the cytosol. 2-phospho-D-glycerate hydro-lyase (phosphoenolpyruvate-forming) (EC 4.2.1.11), encoded by EGBHEG_25955.
- H+ + ADP + Phosphoenolpyruvate => Pyruvate + ATP in the cytosol. ATP:pyruvate 2-O-phosphotransferase (EC 2.7.1.40), encoded by EGBHEG_06850 or EGBHEG_25260.
- H2O + Pyruvate + ATP => Phosphate + 3 H+ + AMP + Phosphoenolpyruvate in the cytosol. ATP:pyruvate,water phosphotransferase (EC 2.7.9.2), no gene assigned.
- H+ + Phosphoenolpyruvate + GDP => Pyruvate + GTP in the cytosol. GTP:pyruvate 2-O-phosphotransferase (EC 2.7.1.40), encoded by EGBHEG_06850 or EGBHEG_25260.
- H+ + Phosphoenolpyruvate + CDP => Pyruvate + CTP in the cytosol. CTP:pyruvate 2-O-phosphotransferase (EC 2.7.1.40), encoded by EGBHEG_06850 or EGBHEG_25260.
- CTP + D-fructose-6-phosphate => H+ + CDP + D-fructose-1,6-bisphosphate in the cytosol. CTP:D-fructose-6-phosphate 1-phosphotransferase (EC 2.7.1.11), encoded by EGBHEG_06845 or EGBHEG_18480.
- H2O + D-fructose-1,6-bisphosphate => Phosphate + D-fructose-6-phosphate in the cytosol. D-Fructose-1,6-bisphosphate 1-phosphohydrolase (EC 3.1.3.11), encoded by EGBHEG_03525 or EGBHEG_08660.
- ATP + D-fructose-6-phosphate => H+ + ADP + D-fructose-1,6-bisphosphate in the cytosol. ATP:D-fructose-6-phosphate 1-phosphotransferase (EC 2.7.1.11), encoded by EGBHEG_06845 or EGBHEG_18480.
- D-fructose-1,6-bisphosphate <=> Glycerone-phosphate + Glyceraldehyde3-phosphate in the cytosol. D-fructose-1,6-bisphosphate D-glyceraldehyde-3-phosphate-lyase (glycerone-phosphate-forming) (EC 4.1.2.13, 4.1.2.7), encoded by EGBHEG_00765 or EGBHEG_16535.
- Glyceraldehyde3-phosphate <=> Glycerone-phosphate in the cytosol. D-glyceraldehyde-3-phosphate aldose-ketose-isomerase (EC 5.3.1.1), encoded by EGBHEG_07860 or EGBHEG_25940.
- Sedoheptulose 1,7-bisphosphate <=> Glycerone-phosphate + D-Erythrose4-phosphate in the cytosol. Sedoheptulose 1,7-bisphosphate D-glyceraldehyde-3-phosphate-lyase (EC 4.1.2.13, 4.1.2.7), encoded by EGBHEG_00765 or EGBHEG_16535.
- D-fructose-1-phosphate <=> Glycerone-phosphate + D-Glyceraldehyde in the cytosol. D-Fructose 1-phosphate D-glyceraldehyde-3-phosphate-lyase (EC 4.1.2.13, 4.1.2.7), encoded by EGBHEG_00765 or EGBHEG_16535.
- 1,6-di-O-phosphonato-beta-D-fructofuranose <=> Glycerone-phosphate + Glyceraldehyde3-phosphate in the cytosol. beta-D-fructose-1,6-bisphosphate D-glyceraldehyde-3-phosphate-lyase (glycerone-phosphate-forming) (EC 4.1.2.13, 4.1.2.7), encoded by EGBHEG_00765 or EGBHEG_16535.
- Phosphate + NAD + Glyceraldehyde3-phosphate <=> H+ + NADH + 1,3-Bisphospho-D-glycerate in the cytosol. D-Glyceraldehyde-3-phosphate:NAD+ oxidoreductase(phosphorylating) (EC 1.2.1.12), encoded by EGBHEG_25930.
- ATP + 3-Phosphoglycerate <=> ADP + 1,3-Bisphospho-D-glycerate in the cytosol. ATP:3-phospho-D-glycerate 1-phosphotransferase (EC 2.7.2.3), encoded by EGBHEG_25935.
- UTP + D-fructose-6-phosphate => H+ + UDP + D-fructose-1,6-bisphosphate in the cytosol. UTP:D-fructose-6-phosphate 1-phosphotransferase (EC 2.7.1.11), encoded by EGBHEG_06845 or EGBHEG_18480.
- ITP + D-fructose-6-phosphate => H+ + IDP + D-fructose-1,6-bisphosphate in the cytosol. ITP:D-fructose-6-phosphate 1-phosphotransferase (EC 2.7.1.11), encoded by EGBHEG_06845 or EGBHEG_18480.
- H+ + Phosphoenolpyruvate + IDP => Pyruvate + ITP in the cytosol. ITP:pyruvate 2-O-phosphotransferase (EC 2.7.1.40), encoded by EGBHEG_06850 or EGBHEG_25260.
- ITP + Sedoheptulose7-phosphate => H+ + IDP + Sedoheptulose 1,7-bisphosphate in the cytosol. ITP:Sedoheptulose 7-phosphate 1-phosphotransferase (EC 2.7.1.11), encoded by EGBHEG_06845 or EGBHEG_18480.
- ITP + D-Tagatose 6-phosphate => H+ + IDP + D-Tagatose 1,6-biphosphate in the cytosol. ITP:D-Tagatose 6-phosphate 1-phosphotransferase (EC 2.7.1.11), encoded by EGBHEG_06845 or EGBHEG_18480.
- ITP + 6-O-phosphonato-beta-D-fructofuranose => H+ + IDP + 1,6-di-O-phosphonato-beta-D-fructofuranose in the cytosol. ITP:D-fructose-6-phosphate 1-phosphotransferase (EC 2.7.1.11), encoded by EGBHEG_06845 or EGBHEG_18480.
- H2O + 1,6-di-O-phosphonato-beta-D-fructofuranose => Phosphate + 6-O-phosphonato-beta-D-fructofuranose in the cytosol. beta-D-Fructose 1,6-bisphosphate 1-phosphohydrolase (EC 3.1.3.11), encoded by EGBHEG_03525 or EGBHEG_08660.
- CTP + 6-O-phosphonato-beta-D-fructofuranose => H+ + CDP + 1,6-di-O-phosphonato-beta-D-fructofuranose in the cytosol. CTP:D-fructose-6-phosphate 1-phosphotransferase (EC 2.7.1.11), encoded by EGBHEG_06845 or EGBHEG_18480.
- H2O + 1,6-di-O-phosphonato-beta-D-fructofuranose => Phosphate + D-fructose-6-phosphate in the cytosol. Fructose-bisphosphatase (EC 3.1.3.11), encoded by EGBHEG_03525 or EGBHEG_08660.
- UTP + 6-O-phosphonato-beta-D-fructofuranose => H+ + UDP + 1,6-di-O-phosphonato-beta-D-fructofuranose in the cytosol. UTP:D-fructose-6-phosphate 1-phosphotransferase (EC 2.7.1.11), encoded by EGBHEG_06845 or EGBHEG_18480.
- ATP + 6-O-phosphonato-beta-D-fructofuranose => H+ + ADP + 1,6-di-O-phosphonato-beta-D-fructofuranose in the cytosol. ATP:D-fructose-6-phosphate 1-phosphotransferase (EC 2.7.1.11), encoded by EGBHEG_06845 or EGBHEG_18480.
- CTP + Sedoheptulose7-phosphate => H+ + CDP + Sedoheptulose 1,7-bisphosphate in the cytosol. CTP:Sedoheptulose 7-phosphate 1-phosphotransferase (EC 2.7.1.11), encoded by EGBHEG_06845 or EGBHEG_18480.
- CTP + D-Tagatose 6-phosphate => H+ + CDP + D-Tagatose 1,6-biphosphate in the cytosol. CTP:D-Tagatose 6-phosphate 1-phosphotransferase (EC 2.7.1.11), encoded by EGBHEG_06845 or EGBHEG_18480.
- H+ + UDP + Phosphoenolpyruvate => Pyruvate + UTP in the cytosol. UTP:pyruvate 2-O-phosphotransferase (EC 2.7.1.40), encoded by EGBHEG_06850 or EGBHEG_25260.
- UTP + Sedoheptulose7-phosphate => H+ + UDP + Sedoheptulose 1,7-bisphosphate in the cytosol. UTP:Sedoheptulose 7-phosphate 1-phosphotransferase (EC 2.7.1.11), encoded by EGBHEG_06845 or EGBHEG_18480.
- UTP + D-Tagatose 6-phosphate => H+ + UDP + D-Tagatose 1,6-biphosphate in the cytosol. UTP:D-Tagatose 6-phosphate 1-phosphotransferase (EC 2.7.1.11), encoded by EGBHEG_06845 or EGBHEG_18480.
- H+ + Phosphoenolpyruvate + dADP => Pyruvate + dATP in the cytosol. dATP:pyruvate 2-O-phosphotransferase (EC 2.7.1.40), encoded by EGBHEG_06850 or EGBHEG_25260.
- H+ + Phosphoenolpyruvate + dGDP => Pyruvate + dGTP in the cytosol. dGTP:pyruvate 2-O-phosphotransferase (EC 2.7.1.40), encoded by EGBHEG_06850 or EGBHEG_25260.
- H+ + Phosphoenolpyruvate + NDP => Pyruvate + NTP in the cytosol. NTP:pyruvate O2-phosphotransferase (EC 2.7.1.40), encoded by EGBHEG_06850 or EGBHEG_25260.
- H2O + DPG => Phosphate + 2 H+ + 3-Phosphoglycerate in the cytosol. 2,3-bisphospho-D-glycerate 2-phosphohydrolase (EC 5.4.2.11, 3.1.3.13), encoded by EGBHEG_00010.
- 2-Phospho-D-glycerate <=> 3-Phosphoglycerate in the cytosol. 2-Phospho-D-glycerate 2,3-phosphomutase (EC 5.4.2.12), encoded by EGBHEG_00010 or EGBHEG_25945.
- ATP + Sedoheptulose7-phosphate => H+ + ADP + Sedoheptulose 1,7-bisphosphate in the cytosol. ATP:Sedoheptulose 7-phosphate 1-phosphotransferase (EC 2.7.1.11), encoded by EGBHEG_06845 or EGBHEG_18480.
- ATP + D-Tagatose 6-phosphate => H+ + ADP + D-Tagatose 1,6-biphosphate in the cytosol. ATP:D-tagatose-6-phosphate 1-phosphotransferase (EC 2.7.1.11), encoded by EGBHEG_00460 or EGBHEG_06845 or EGBHEG_18480.
- 3-Phospho-D-erythronate <=> H2O + Phosphoenol-4-deoxy-3-tetrulosonate in the cytosol. 3-Phospho-D-erythronate hydro-lyase (EC 4.2.1.11), encoded by EGBHEG_25955.

Genes: EGBHEG_06850, EGBHEG_25260, EGBHEG_25955, EGBHEG_06845, EGBHEG_18480, EGBHEG_03525, EGBHEG_08660, EGBHEG_07860, EGBHEG_25940, EGBHEG_25930, EGBHEG_00765, EGBHEG_16535, EGBHEG_25935, EGBHEG_00010, EGBHEG_25945, EGBHEG_00460

Subsystem: glycolysis II (from fructose 6-phosphate)